Streptomycin biosynthesis in Ferrimonas balearica (strain DSM 9799 / CCM 4581 / PAT)
Subsystem of Path2Models BMID000000140271, a genome-scale metabolic model of Ferrimonas balearica (strain DSM 9799 / CCM 4581 / PAT). It holds 7 reactions and 12 genes.
The model assigns no subsystems; reactions are grouped by the KEGG pathway of their KEGG reaction, so a group may be only a fragment of its pathway. Arrows are two-way because the pipeline did not curate directions.

1. ATP:D-glucose 6-phosphotransferase (MNXR2720_i), EC 2.7.1.1, 2.7.1.2
   H(+) + beta-D-glucose 6-phosphate(2-) + ADP <=> ATP + D-glucopyranose  (intracellular)
   Genes: glk

2. 1D-myo-Inositol 3-phosphate phosphohydrolase (MNXR3546_i), EC 3.1.3.25
   H2O + 1D-myo-inositol 3-phosphate(2-) <=> myo-inositol + phosphate  (intracellular)
   Genes: suhB

3. dTDP-6-deoxy-L-talose:NADP+ 4-oxidoreductase (MNXR19172_i), EC 1.1.1.133, 1.1.1.134
   H(+) + dTDP-4-dehydro-6-deoxy-L-mannose(2-) + NADPH <=> NADP(+) + dTDP-6-deoxy-beta-L-mannose  (intracellular)
   Genes: rfbD or MetaCyc_GHY2_1125_MONOMER

4. dTDP-4-dehydro-6-deoxy-D-glucose 3,5-epimerase (MNXR20325_i), EC 5.1.3.13
   dTDP-4-dehydro-6-deoxy-L-mannose(2-) <=> dTDP-4-dehydro-6-deoxy-alpha-D-glucose  (intracellular)
   Genes: rfbC or MetaCyc_GHY2_1124_MONOMER

5. dTDPglucose 4,6-hydro-lyase (MNXR5009_i), EC 4.2.1.46
   H2O + dTDP-4-dehydro-6-deoxy-alpha-D-glucose <=> dTDP-alpha-D-glucose  (intracellular)
   Genes: rfbB or FBAL_RS11085 or MetaCyc_GHY2_1126_MONOMER

6. dTTP:alpha-D-glucose-1-phosphate thymidylyltransferase (MNXR31449_i), EC 2.7.7.24, 2.7.7.33
   H(+) + diphosphate(3-) + dTDP-alpha-D-glucose <=> H(+) + dTTP(3-) + alpha-D-glucose 1-phosphate(2-)  (intracellular)
   Genes: rfbA or MetaCyc_GHY2_1123_MONOMER

7. alpha-D-Glucose 1-phosphate 1,6-phosphomutase (MNXR53829_i), EC 5.4.2.2, 5.4.2.5
   beta-D-glucose 6-phosphate(2-) <=> alpha-D-glucose 1-phosphate(2-)  (intracellular)
   Genes: pgm

Genes: glk, suhB, rfbD, MetaCyc_GHY2_1125_MONOMER, rfbC, MetaCyc_GHY2_1124_MONOMER, rfbB, FBAL_RS11085, MetaCyc_GHY2_1126_MONOMER, rfbA, MetaCyc_GHY2_1123_MONOMER, pgm